Retinol metabolism in Maricaulis maris (strain MCS10)
Subsystem of Path2Models BMID000000141864, a genome-scale metabolic model of Maricaulis maris (strain MCS10). It holds 3 reactions and 4 genes.
The model assigns no subsystems; reactions are grouped by the KEGG pathway of their KEGG reaction, so a group may be only a fragment of its pathway. Arrows are two-way because the pipeline did not curate directions.

reaction | equation | compartment | EC | gene rule | PMID
MNXR4592_i: retinol:NAD+ oxidoreductase | H(+) + NADH(2-) + retinal <-> all-trans-retinol + NAD(+) | intracellular | 1.1.1.1, 1.1.1.105 | Mmar10_0803 or Mmar10_2836 | -
MNXR4593_i: retinol: NADP+ oxidoreductase | H(+) + retinal + NADPH <-> all-trans-retinol + NADP(+) | intracellular | 1.1.1.-, 1.1.1.105, 1.1.1.300 | Mmar10_0803 or Mmar10_2836 | -
MNXR6164_i: retinyl-palmitate palmitohydrolase | H2O + all-trans-retinyl palmitate <-> H(+) + palmitate + all-trans-retinol | intracellular | 3.1.1.-, 3.1.1.1, 3.1.1.13, 3.1.1.21, 3.1.1.3, 3.1.1.64 | MetaCyc_GHNB_2402_MONOMER or MetaCyc_GHNB_817_MONOMER | -